BiGGr 562_61490: Folate Metabolism
Organism: Escherichia coli (genome 562.61490)
7 reactions and 8 genes.
The model file names no subsystems; reactions are grouped by the subsystem or pathway that their identifiers have in BiGG, VMH, KEGG or MetaCyc, so a group may be only a fragment of its pathway.

1. Glycolaldehyde dehydrogenase, EC 1.2.1.21
   (Z)-1,2-ethenediol + H2O + NAD(1-) => glycolate + 2 hydron + NADH(2-)  (cytosol)
   Genes: OHNDLNHM_02073

2. methenyltetrahydrofolate cyclohydrolase, EC 1.5.1.15, 3.5.4.9
   H2O + (6R)-5,10-methenyltetrahydrofolate <=> (6R)-10-formyltetrahydrofolate(2-) + hydron  (cytosol)
   Genes: OHNDLNHM_02964

3. formyltetrahydrofolate deformylase, EC 3.5.1.10
   (6R)-10-formyltetrahydrofolate(2-) + H2O => formate + hydron + (6S)-5,6,7,8-tetrahydrofolate(2-)  (cytosol)
   Genes: OHNDLNHM_02206

4. formate-tetrahydrofolate ligase, EC 6.3.4.3
   ATP(4-) + formate + (6S)-5,6,7,8-tetrahydrofolate(2-) => (6R)-10-formyltetrahydrofolate(2-) + ADP(3-) + phosphate  (cytosol)

5. Glycine Cleavage System, EC 1.4.4.2, 1.8.1.4, 2.1.2.10
   glycine + NAD(1-) + (6S)-5,6,7,8-tetrahydrofolate(2-) => CO2 + (6R)-5,10-methylenetetrahydrofolate(2-) + NADH(2-) + ammonium  (cytosol)
   Genes: OHNDLNHM_00580 and OHNDLNHM_00581 and OHNDLNHM_03404 and OHNDLNHM_00579

6. methylenetetrahydrofolate dehydrogenase (NADP), EC 1.5.1.5
   (6R)-5,10-methylenetetrahydrofolate(2-) + NADP(3-) <=> (6R)-5,10-methenyltetrahydrofolate + NADPH(4-)  (cytosol)
   Genes: OHNDLNHM_02964

7. Aminomethyltransferase, EC 2.1.2.10
   H2O + (6R)-5,10-methenyltetrahydrofolate => (6S)-5-formyltetrahydrofolate(2-) + hydron  (cytosol)
   Genes: OHNDLNHM_00918

Genes: OHNDLNHM_02206, OHNDLNHM_00580, OHNDLNHM_00581, OHNDLNHM_03404, OHNDLNHM_00579, OHNDLNHM_02964, OHNDLNHM_02073, OHNDLNHM_00918